Cardiolipin Biosynthesis CL(10:0/i-19:0/21:0/25:0) (SMP0256612)

Organism: Mus musculus
Category: Metabolite Pathway / Metabolic

Reactions among these elements:
1. Dihydroxyacetone phosphate + NADH => Glycerol 3-phosphate + NAD; catalyst: Glycerol-3-phosphate dehydrogenase [NAD(+)], cytoplasmic (Gpd1)
2. Decanoyl-CoA + Glycerol 3-phosphate => Coenzyme A + LysoPA(10:0/0:0); catalyst: Glycerol-3-phosphate acyltransferase (Gpam), glycerol-3-phosphate acyltransferase
3. LysoPA(10:0/0:0) + Isononadecanoyl-CoA => Coenzyme A + PA(10:0/i-19:0); catalyst: 1-Acyl-sn-glycerol-3-phosphate acyltransferase epsilon

Proteins:
Glycerol-3-phosphate dehydrogenase [NAD(+)], cytoplasmic (Gpd1, P13707); Glycerol-3-phosphate dehydrogenase [NAD(+)], cytoplasmic (Gpd1, Q5DTS5); 1-Acyl-sn-glycerol-3-phosphate acyltransferase epsilon (Agpat5, Q9D1E8); 1-acyl-sn-glycerol-3-phosphate acyltransferase epsilon (Agpat5, Q8CGN6); Phosphatidate cytidylyltransferase 2 (Cds2, Q99L43); Phosphatidate cytidylyltransferase 2 (Cds2, Q6NSU1); CDP-diacylglycerol--glycerol-3-phosphate 3-phosphatidyltransferase, mitochondrial (Pgs1, Q8BHF7); CDP-diacylglycerol--glycerol-3-phosphate 3-phosphatidyltransferase, mitochondrial (Pgs1, Q8R4R7); Phosphatidylglycerophosphatase and protein-tyrosine phosphatase 1 (Ptpmt1, Q66GT5); Phosphatidylglycerophosphatase and protein-tyrosine phosphatase 1 (Ptpmt1, Q9D622); Glycerol-3-phosphate acyltransferase

Genes in the diagram:
Gpam

Metabolites:
Coenzyme A; Cytidine monophosphate; Cytidine triphosphate; Decanoyl-CoA; Dihydroxyacetone phosphate; Glycerol 3-phosphate; Hydrogen Ion; Isononadecanoyl-CoA; LysoPA(10:0/0:0); NAD; NADH; PA(10:0/i-19:0); PG(16:0/16:0); PGP(10:0/i-19:0); Phosphate; Pyrophosphate; Water

Description:
Cardiolipin (CL) is an important component of the inner mitochondrial membrane where it constitutes about 20% of the total lipid composition. It is essential for the optimal function of numerous enzymes that are involved in mitochondrial energy metabolism (Wikipedia). Cardiolipin biosynthesis occurs mainly in the mitochondria, but there also exists an alternative synthesis route for CDP-diacylglycerol that takes place in the endoplasmic reticulum. This second route may supplement this pathway. All membrane-localized enzymes are coloured dark green in the image. First, dihydroxyacetone phosphate (or glycerone phosphate) from glycolysis is used by the cytosolic enzyme glycerol-3-phosphate dehydrogenase [NAD(+)] to synthesize sn-glycerol 3-phosphate. Second, the mitochondrial outer membrane enzyme glycerol-3-phosphate acyltransferase esterifies an acyl-group to the sn-1 position of sn-glycerol 3-phosphate to form 1-acyl-sn-glycerol 3-phosphate (lysophosphatidic acid or LPA). Third, the enzyme 1-acyl-sn-glycerol-3-phosphate acyltransferase converts LPA into phosphatidic acid (PA or 1,2-diacyl-sn-glycerol 3-phosphate) by esterifying an acyl-group to the sn-2 position of the glycerol backbone. PA is then transferred to the inner mitochondrial membrane to continue cardiolipin synthesis. Fourth, magnesium-dependent phosphatidate cytidylyltransferase catalyzes the conversion of PA into CDP-diacylglycerol. Fifth, CDP-diacylglycerol--glycerol-3-phosphate 3-phosphatidyltransferase synthesizes phosphatidylglycerophosphate (PGP). Sixth, phosphatidylglycerophosphatase and protein-tyrosine phosphatase dephosphorylates PGP to form phosphatidylglycerol (PG). Last, cardiolipin synthase catalyzes the synthesis of cardiolipin by transferring a phosphatidyl group from a second CDP-diacylglycerol to PG. It requires a divalent metal cation cofactor.

References:
PMID 3027100, PMID 3755721, PMID 3015943, PMID 1721057, PMID 16682971, PMID 16141072